# Metabolic pathways - Candidatus Rickettsiella viridis (part 1 of 4)
KEGG pathway rvi01100
Organism: Candidatus Rickettsiella viridis (Prokaryotes > Bacteria > other Gammaproteobacteria > Rickettsiella)
Projected from a reference pathway through KEGG orthologs, so not all of it need apply to this organism.
Class: Pathway map

Fatty acid biosynthesis, elongation (module M00083, complete in this genome)
1. Acetyl-[acyl-carrier protein] + Malonyl-[acyl-carrier protein] <=> Acetoacetyl-[acp]. Acetyl-[acyl-carrier protein] + Malonyl-[acyl-carrier protein] <=> Acetoacetyl-[acp] + CO2 + Acyl-carrier protein (R04355, EC 2.3.1.179). Catalysed by 3-oxoacyl-[acyl-carrier-protein] synthase II: fabF (RVIR1_07550).
2. Acetoacetyl-[acp] <=> (3R)-3-Hydroxybutanoyl-[acyl-carrier protein]. (3R)-3-Hydroxybutanoyl-[acyl-carrier protein] + NADP+ <=> Acetoacetyl-[acp] + NADPH + H+ (R04533, EC 1.1.1.100). Catalysed by 3-oxoacyl-[acyl-carrier protein] reductase: RVIR1_03240, fabG (RVIR1_07530).
3. (3R)-3-Hydroxybutanoyl-[acyl-carrier protein] <=> But-2-enoyl-[acyl-carrier protein]. (3R)-3-Hydroxybutanoyl-[acyl-carrier protein] <=> But-2-enoyl-[acyl-carrier protein] + H2O (R04428, EC 4.2.1.59). Catalysed by 3-hydroxyacyl-[acyl-carrier-protein] dehydratase: fabZ (RVIR1_08580).
4. But-2-enoyl-[acyl-carrier protein] <=> Butyryl-[acp]. Butyryl-[acp] + NAD+ <=> But-2-enoyl-[acyl-carrier protein] + NADH + H+ (R04429, EC 1.3.1.9). Catalysed by enoyl-[acyl-carrier protein] reductase I: fabI (RVIR1_04380). Alternatively: Butyryl-[acp] + NADP+ <=> But-2-enoyl-[acyl-carrier protein] + NADPH + H+ (R04430, EC 1.3.1.10). Catalysed by enoyl-[acyl-carrier protein] reductase I: fabI.
5. Butyryl-[acp] + Malonyl-[acyl-carrier protein] <=> 3-Oxohexanoyl-[acp]. Butyryl-[acp] + Malonyl-[acyl-carrier protein] <=> 3-Oxohexanoyl-[acp] + CO2 + Acyl-carrier protein (R04952, EC 2.3.1.179). Catalysed by 3-oxoacyl-[acyl-carrier-protein] synthase II: fabF.
6. 3-Oxohexanoyl-[acp] <=> (3R)-3-Hydroxyhexanoyl-[acyl-carrier protein]. (3R)-3-Hydroxyhexanoyl-[acyl-carrier protein] + NADP+ <=> 3-Oxohexanoyl-[acp] + NADPH + H+ (R04953, EC 1.1.1.100). Catalysed by 3-oxoacyl-[acyl-carrier protein] reductase: RVIR1_03240, fabG.
7. (3R)-3-Hydroxyhexanoyl-[acyl-carrier protein] <=> trans-Hex-2-enoyl-[acp]. (3R)-3-Hydroxyhexanoyl-[acyl-carrier protein] <=> trans-Hex-2-enoyl-[acp] + H2O (R04954, EC 4.2.1.59). Catalysed by 3-hydroxyacyl-[acyl-carrier-protein] dehydratase: fabZ.
8. trans-Hex-2-enoyl-[acp] <=> Hexanoyl-[acp]. Hexanoyl-[acp] + NAD+ <=> trans-Hex-2-enoyl-[acp] + NADH + H+ (R04955, EC 1.3.1.9). Catalysed by enoyl-[acyl-carrier protein] reductase I: fabI. Alternatively: Hexanoyl-[acp] + NADP+ <=> trans-Hex-2-enoyl-[acp] + NADPH + H+ (R04956, EC 1.3.1.10). Catalysed by enoyl-[acyl-carrier protein] reductase I: fabI.
9. Hexanoyl-[acp] + Malonyl-[acyl-carrier protein] <=> 3-Oxooctanoyl-[acp]. Hexanoyl-[acp] + Malonyl-[acyl-carrier protein] <=> 3-Oxooctanoyl-[acp] + CO2 + Acyl-carrier protein (R04957, EC 2.3.1.179). Catalysed by 3-oxoacyl-[acyl-carrier-protein] synthase II: fabF.
10. 3-Oxooctanoyl-[acp] <=> (3R)-3-Hydroxyoctanoyl-[acyl-carrier protein]. (3R)-3-Hydroxyoctanoyl-[acyl-carrier protein] + NADP+ <=> 3-Oxooctanoyl-[acp] + NADPH + H+ (R04536, EC 1.1.1.100). Catalysed by 3-oxoacyl-[acyl-carrier protein] reductase: RVIR1_03240, fabG.
11. (3R)-3-Hydroxyoctanoyl-[acyl-carrier protein] <=> trans-Oct-2-enoyl-[acp]. (3R)-3-Hydroxyoctanoyl-[acyl-carrier protein] <=> trans-Oct-2-enoyl-[acp] + H2O (R04537, EC 4.2.1.59). Catalysed by 3-hydroxyacyl-[acyl-carrier-protein] dehydratase: fabZ.
12. trans-Oct-2-enoyl-[acp] <=> Octanoyl-[acp]. Octanoyl-[acp] + NAD+ <=> trans-Oct-2-enoyl-[acp] + NADH + H+ (R04958, EC 1.3.1.9). Catalysed by enoyl-[acyl-carrier protein] reductase I: fabI. Alternatively: Octanoyl-[acp] + NADP+ <=> trans-Oct-2-enoyl-[acp] + NADPH + H+ (R04959, EC 1.3.1.10). Catalysed by enoyl-[acyl-carrier protein] reductase I: fabI.
13. Octanoyl-[acp] + Malonyl-[acyl-carrier protein] <=> 3-Oxodecanoyl-[acp]. Octanoyl-[acp] + Malonyl-[acyl-carrier protein] <=> 3-Oxodecanoyl-[acp] + CO2 + Acyl-carrier protein (R04960, EC 2.3.1.179). Catalysed by 3-oxoacyl-[acyl-carrier-protein] synthase II: fabF.
14. 3-Oxodecanoyl-[acp] <=> (3R)-3-Hydroxydecanoyl-[acyl-carrier protein]. (3R)-3-Hydroxydecanoyl-[acyl-carrier protein] + NADP+ <=> 3-Oxodecanoyl-[acp] + NADPH (R04534, EC 1.1.1.100). Catalysed by 3-oxoacyl-[acyl-carrier protein] reductase: RVIR1_03240, fabG.
15. (3R)-3-Hydroxydecanoyl-[acyl-carrier protein] <=> trans-Dec-2-enoyl-[acp]. (3R)-3-Hydroxydecanoyl-[acyl-carrier protein] <=> trans-Dec-2-enoyl-[acp] + H2O (R04535, EC 4.2.1.59). Catalysed by 3-hydroxyacyl-[acyl-carrier-protein] dehydratase: fabZ.
16. trans-Dec-2-enoyl-[acp] <=> Decanoyl-[acp]. Decanoyl-[acp] + NAD+ <=> trans-Dec-2-enoyl-[acp] + NADH + H+ (R04961, EC 1.3.1.9). Catalysed by enoyl-[acyl-carrier protein] reductase I: fabI. Alternatively: Decanoyl-[acp] + NADP+ <=> trans-Dec-2-enoyl-[acp] + NADPH + H+ (R04962, EC 1.3.1.10). Catalysed by enoyl-[acyl-carrier protein] reductase I: fabI.
17. Decanoyl-[acp] + Malonyl-[acyl-carrier protein] <=> 3-Oxododecanoyl-[acp]. Decanoyl-[acp] + Malonyl-[acyl-carrier protein] <=> 3-Oxododecanoyl-[acp] + CO2 + Acyl-carrier protein (R04963, EC 2.3.1.179). Catalysed by 3-oxoacyl-[acyl-carrier-protein] synthase II: fabF.
18. 3-Oxododecanoyl-[acp] <=> (3R)-3-Hydroxydodecanoyl-[acyl-carrier protein]. (3R)-3-Hydroxydodecanoyl-[acyl-carrier protein] + NADP+ <=> 3-Oxododecanoyl-[acp] + NADPH + H+ (R04964, EC 1.1.1.100). Catalysed by 3-oxoacyl-[acyl-carrier protein] reductase: RVIR1_03240, fabG.
19. (3R)-3-Hydroxydodecanoyl-[acyl-carrier protein] <=> trans-Dodec-2-enoyl-[acp]. (3R)-3-Hydroxydodecanoyl-[acyl-carrier protein] <=> trans-Dodec-2-enoyl-[acp] + H2O (R04965, EC 4.2.1.59). Catalysed by 3-hydroxyacyl-[acyl-carrier-protein] dehydratase: fabZ.
20. trans-Dodec-2-enoyl-[acp] <=> Dodecanoyl-[acyl-carrier protein]. Dodecanoyl-[acyl-carrier protein] + NAD+ <=> trans-Dodec-2-enoyl-[acp] + NADH + H+ (R04724, EC 1.3.1.9). Catalysed by enoyl-[acyl-carrier protein] reductase I: fabI. Alternatively: Dodecanoyl-[acyl-carrier protein] + NADP+ <=> trans-Dodec-2-enoyl-[acp] + NADPH + H+ (R04725, EC 1.3.1.10). Catalysed by enoyl-[acyl-carrier protein] reductase I: fabI.
21. Dodecanoyl-[acyl-carrier protein] + Malonyl-[acyl-carrier protein] <=> 3-Oxotetradecanoyl-[acp]. Dodecanoyl-[acyl-carrier protein] + Malonyl-[acyl-carrier protein] <=> 3-Oxotetradecanoyl-[acp] + CO2 + Acyl-carrier protein (R04726, EC 2.3.1.179). Catalysed by 3-oxoacyl-[acyl-carrier-protein] synthase II: fabF.
22. 3-Oxotetradecanoyl-[acp] <=> (3R)-3-Hydroxytetradecanoyl-[acyl-carrier protein]. (3R)-3-Hydroxytetradecanoyl-[acyl-carrier protein] + NADP+ <=> 3-Oxotetradecanoyl-[acp] + NADPH + H+ (R04566, EC 1.1.1.100). Catalysed by 3-oxoacyl-[acyl-carrier protein] reductase: RVIR1_03240, fabG.
23. (3R)-3-Hydroxytetradecanoyl-[acyl-carrier protein] <=> trans-Tetradec-2-enoyl-[acp]. (3R)-3-Hydroxytetradecanoyl-[acyl-carrier protein] <=> trans-Tetradec-2-enoyl-[acp] + H2O (R04568, EC 4.2.1.59). Catalysed by 3-hydroxyacyl-[acyl-carrier-protein] dehydratase: fabZ.
24. trans-Tetradec-2-enoyl-[acp] <=> Tetradecanoyl-[acp]. Tetradecanoyl-[acp] + NAD+ <=> trans-Tetradec-2-enoyl-[acp] + NADH + H+ (R04966, EC 1.3.1.9). Catalysed by enoyl-[acyl-carrier protein] reductase I: fabI. Alternatively: Tetradecanoyl-[acp] + NADP+ <=> trans-Tetradec-2-enoyl-[acp] + NADPH + H+ (R04967, EC 1.3.1.10). Catalysed by enoyl-[acyl-carrier protein] reductase I: fabI.
25. Tetradecanoyl-[acp] + Malonyl-[acyl-carrier protein] <=> 3-Oxohexadecanoyl-[acp]. Tetradecanoyl-[acp] + Malonyl-[acyl-carrier protein] <=> 3-Oxohexadecanoyl-[acp] + CO2 + Acyl-carrier protein (R04968, EC 2.3.1.179). Catalysed by 3-oxoacyl-[acyl-carrier-protein] synthase II: fabF.
26. 3-Oxohexadecanoyl-[acp] <=> (3R)-3-Hydroxypalmitoyl-[acyl-carrier protein]. (3R)-3-Hydroxypalmitoyl-[acyl-carrier protein] + NADP+ <=> 3-Oxohexadecanoyl-[acp] + NADPH + H+ (R04543, EC 1.1.1.100). Catalysed by 3-oxoacyl-[acyl-carrier protein] reductase: RVIR1_03240, fabG.
27. (3R)-3-Hydroxypalmitoyl-[acyl-carrier protein] <=> trans-Hexadec-2-enoyl-[acp]. (3R)-3-Hydroxypalmitoyl-[acyl-carrier protein] <=> trans-Hexadec-2-enoyl-[acp] + H2O (R04544, EC 4.2.1.59). Catalysed by 3-hydroxyacyl-[acyl-carrier-protein] dehydratase: fabZ.
28. trans-Hexadec-2-enoyl-[acp] <=> Hexadecanoyl-[acp]. Hexadecanoyl-[acp] + NAD+ <=> trans-Hexadec-2-enoyl-[acp] + NADH + H+ (R04969, EC 1.3.1.9). Catalysed by enoyl-[acyl-carrier protein] reductase I: fabI. Alternatively: Hexadecanoyl-[acp] + NADP+ <=> trans-Hexadec-2-enoyl-[acp] + NADPH + H+ (R04970, EC 1.3.1.10). Catalysed by enoyl-[acyl-carrier protein] reductase I: fabI.

Lysine biosynthesis, succinyl-DAP pathway, aspartate => lysine (module M00016, complete in this genome)
1. L-Aspartate <=> 4-Phospho-L-aspartate. ATP + L-Aspartate <=> ADP + 4-Phospho-L-aspartate (R00480, EC 2.7.2.4). Catalysed by aspartate kinase: lysC (RVIR1_03280).
2. 4-Phospho-L-aspartate <=> L-Aspartate 4-semialdehyde. L-Aspartate 4-semialdehyde + Orthophosphate + NADP+ <=> 4-Phospho-L-aspartate + NADPH + H+ (R02291, EC 1.2.1.11). Catalysed by aspartate-semialdehyde dehydrogenase: asd (RVIR1_10770).
3. L-Aspartate 4-semialdehyde <=> (2S,4S)-4-Hydroxy-2,3,4,5-tetrahydrodipicolinate. L-Aspartate 4-semialdehyde + Pyruvate <=> (2S,4S)-4-Hydroxy-2,3,4,5-tetrahydrodipicolinate + H2O (R10147, EC 4.3.3.7). Catalysed by 4-hydroxy-tetrahydrodipicolinate synthase: dapA (RVIR1_01270).
4. (2S,4S)-4-Hydroxy-2,3,4,5-tetrahydrodipicolinate <=> 2,3,4,5-Tetrahydrodipicolinate. 2,3,4,5-Tetrahydrodipicolinate + NAD+ + H2O <=> (2S,4S)-4-Hydroxy-2,3,4,5-tetrahydrodipicolinate + NADH + H+ (R04198, EC 1.17.1.8). Catalysed by 4-hydroxy-tetrahydrodipicolinate reductase: dapB (RVIR1_13110). Alternatively: 2,3,4,5-Tetrahydrodipicolinate + NADP+ + H2O <=> (2S,4S)-4-Hydroxy-2,3,4,5-tetrahydrodipicolinate + NADPH + H+ (R04199, EC 1.17.1.8). Catalysed by 4-hydroxy-tetrahydrodipicolinate reductase: dapB.
5. 2,3,4,5-Tetrahydrodipicolinate <=> N-Succinyl-2-L-amino-6-oxoheptanedioate. Succinyl-CoA + 2,3,4,5-Tetrahydrodipicolinate + H2O <=> CoA + N-Succinyl-2-L-amino-6-oxoheptanedioate (R04365, EC 2.3.1.117). Catalysed by 2,3,4,5-tetrahydropyridine-2,6-dicarboxylate N-succinyltransferase: dapD (RVIR1_11500).
6. N-Succinyl-2-L-amino-6-oxoheptanedioate <=> N-Succinyl-LL-2,6-diaminoheptanedioate. N-Succinyl-LL-2,6-diaminoheptanedioate + 2-Oxoglutarate <=> N-Succinyl-2-L-amino-6-oxoheptanedioate + L-Glutamate (R04475, EC 2.6.1.17). Catalysed by acetylornithine/N-succinyldiaminopimelate aminotransferase: argD (RVIR1_14040).
7. N-Succinyl-LL-2,6-diaminoheptanedioate <=> LL-2,6-Diaminoheptanedioate. N-Succinyl-LL-2,6-diaminoheptanedioate + H2O <=> Succinate + LL-2,6-Diaminoheptanedioate (R02734, EC 3.5.1.18). Catalysed by succinyl-diaminopimelate desuccinylase: dapE (RVIR1_12270).
8. LL-2,6-Diaminoheptanedioate <=> meso-2,6-Diaminoheptanedioate (R02735, EC 5.1.1.7). Catalysed by diaminopimelate epimerase: dapF (RVIR1_05790).
9. meso-2,6-Diaminoheptanedioate <=> L-Lysine. meso-2,6-Diaminoheptanedioate <=> L-Lysine + CO2 (R00451, EC 4.1.1.20). Catalysed by diaminopimelate decarboxylase: lysA (RVIR1_05800).

Heme biosynthesis, plants and bacteria, glutamate => heme (module M00121, complete in this genome)
1. L-Glutamate <=> L-Glutamyl-tRNA(Glu). tRNA(Glu) + L-Glutamate + ATP <=> L-Glutamyl-tRNA(Glu) + Diphosphate + AMP (R05578, EC 6.1.1.17, 6.1.1.24). Catalysed by glutamyl-tRNA synthetase: gltX (RVIR1_06240), gltX (RVIR1_06520).
2. L-Glutamyl-tRNA(Glu) <=> (S)-4-Amino-5-oxopentanoate. L-Glutamyl-tRNA(Glu) + NADPH + H+ <=> (S)-4-Amino-5-oxopentanoate + tRNA(Glu) + NADP+ (R04109, EC 1.2.1.70). Catalysed by glutamyl-tRNA reductase: hemA (RVIR1_09480).
3. (S)-4-Amino-5-oxopentanoate <=> 5-Aminolevulinate. 5-Aminolevulinate <=> (S)-4-Amino-5-oxopentanoate (R02272, EC 5.4.3.8). Catalysed by glutamate-1-semialdehyde 2,1-aminomutase: hemL (RVIR1_13880).
4. 5-Aminolevulinate <=> Porphobilinogen. 2 5-Aminolevulinate <=> Porphobilinogen + 2 H2O (R00036, EC 4.2.1.24). Catalysed by porphobilinogen synthase: hemB (RVIR1_02720).
5. Porphobilinogen <=> Hydroxymethylbilane. 4 Porphobilinogen + H2O <=> Hydroxymethylbilane + 4 Ammonia (R00084, EC 2.5.1.61). Catalysed by hydroxymethylbilane synthase: hemC (RVIR1_01570).
6. Hydroxymethylbilane <=> Uroporphyrinogen III. Hydroxymethylbilane <=> Uroporphyrinogen III + H2O (R03165, EC 4.2.1.75). Catalysed by uroporphyrinogen-III synthase: hemD (RVIR1_01740).
7. Uroporphyrinogen III <=> Coproporphyrinogen III. Uroporphyrinogen III <=> Coproporphyrinogen III + 4 CO2 (R03197, EC 4.1.1.37). Catalysed by uroporphyrinogen decarboxylase: hemE (RVIR1_12500).
8. Coproporphyrinogen III <=> Protoporphyrinogen IX. Coproporphyrinogen III + Oxygen <=> Protoporphyrinogen IX + 2 CO2 + 2 H2O (R03220, EC 1.3.3.3). Catalysed by coproporphyrinogen III oxidase: hemF (RVIR1_09210).
9. Protoporphyrinogen IX <=> Protoporphyrin. Protoporphyrinogen IX + 3 Acceptor <=> Protoporphyrin + 3 Reduced acceptor (R12605, EC 1.3.99.-). Catalysed by protoporphyrinogen IX oxidase: RVIR1_09220.
10. Protoporphyrin <=> Heme. Protoporphyrin + Fe2+ <=> Heme + 2 H+ (R00310, EC 4.98.1.1). Catalysed by protoporphyrin/coproporphyrin ferrochelatase: hemH (RVIR1_10060).

Deoxyribonucleotide biosynthesis, ADP/GDP/CDP/UDP => dATP/dGTP/dCTP/dUTP (module M00053, complete in this genome)
1. ADP <=> dADP. dADP + Thioredoxin disulfide + H2O <=> Thioredoxin + ADP (R02017, EC 1.17.4.1). Catalysed by ribonucleoside-diphosphate reductase alpha chain: nrdA (RVIR1_03810); ribonucleoside-diphosphate reductase beta chain: nrdB (RVIR1_03800).
2. dADP <=> dATP. ATP + dADP <=> ADP + dATP (R01137, EC 2.7.4.6). Catalysed by nucleoside-diphosphate kinase: ndk (RVIR1_02010).
3. New starting compound: GDP <=> dGDP. dGDP + Thioredoxin disulfide + H2O <=> GDP + Thioredoxin (R02019, EC 1.17.4.1). Catalysed by ribonucleoside-diphosphate reductase alpha chain: nrdA; ribonucleoside-diphosphate reductase beta chain: nrdB.
4. dGDP <=> dGTP. ATP + dGDP <=> ADP + dGTP (R01857, EC 2.7.4.6). Catalysed by nucleoside-diphosphate kinase: ndk.
5. New starting compound: CDP <=> dCDP. dCDP + Thioredoxin disulfide + H2O <=> Thioredoxin + CDP (R02024, EC 1.17.4.1). Catalysed by ribonucleoside-diphosphate reductase alpha chain: nrdA; ribonucleoside-diphosphate reductase beta chain: nrdB.
6. dCDP <=> dCTP. ATP + dCDP <=> ADP + dCTP (R02326, EC 2.7.4.6). Catalysed by nucleoside-diphosphate kinase: ndk.
7. New starting compound: UDP <=> dUDP. dUDP + Thioredoxin disulfide + H2O <=> Thioredoxin + UDP (R02018, EC 1.17.4.1). Catalysed by ribonucleoside-diphosphate reductase alpha chain: nrdA; ribonucleoside-diphosphate reductase beta chain: nrdB.
8. dUDP <=> dUTP. ATP + dUDP <=> ADP + dUTP (R02331, EC 2.7.4.6). Catalysed by nucleoside-diphosphate kinase: ndk.

Citrate cycle, first carbon oxidation, oxaloacetate => 2-oxoglutarate (module M00010, complete in this genome)
1. Oxaloacetate + Acetyl-CoA <=> Citrate. Citrate + CoA <=> Acetyl-CoA + H2O + Oxaloacetate (R00351, EC 2.3.3.1). Catalysed by citrate synthase: gltA (RVIR1_12310).
2. Citrate <=> Isocitrate. Citrate <=> cis-Aconitate + H2O (R01325, EC 4.2.1.3). Catalysed by aconitate hydratase: acnA (RVIR1_03200); aconitate hydratase 2 / 2-methylisocitrate dehydratase: acnB (RVIR1_00090). Then: Isocitrate <=> cis-Aconitate + H2O (R01900, EC 4.2.1.3). Catalysed by aconitate hydratase: acnA; aconitate hydratase 2 / 2-methylisocitrate dehydratase: acnB. Alternatively: Citrate <=> Isocitrate (R01324, EC 4.2.1.3). Catalysed by aconitate hydratase: acnA; aconitate hydratase 2 / 2-methylisocitrate dehydratase: acnB.
3. Isocitrate <=> 2-Oxoglutarate. Isocitrate + NADP+ <=> Oxalosuccinate + NADPH + H+ (R01899, EC 1.1.1.42). Catalysed by isocitrate dehydrogenase: icd (RVIR1_03880). Then: Oxalosuccinate <=> 2-Oxoglutarate + CO2 (R00268, EC 1.1.1.42). Catalysed by isocitrate dehydrogenase: icd. Alternatively: Isocitrate + NADP+ <=> 2-Oxoglutarate + CO2 + NADPH + H+ (R00267, EC 1.1.1.42). Catalysed by isocitrate dehydrogenase: icd.

UDP-MurNAc biosynthesis, Fru-6P => UDP-MurNAc (module M00995, complete in this genome)
1. D-Fructose 6-phosphate <=> D-Glucosamine 6-phosphate. L-Glutamine + D-Fructose 6-phosphate <=> L-Glutamate + D-Glucosamine 6-phosphate (R00768, EC 2.6.1.16). Catalysed by glutamine---fructose-6-phosphate transaminase (isomerizing): glmS (RVIR1_02920).
2. D-Glucosamine 6-phosphate <=> alpha-D-Glucosamine 1-phosphate. alpha-D-Glucosamine 1-phosphate <=> D-Glucosamine 6-phosphate (R02060, EC 5.4.2.10). Catalysed by phosphoglucosamine mutase: glmM (RVIR1_02930).
3. alpha-D-Glucosamine 1-phosphate <=> N-Acetyl-alpha-D-glucosamine 1-phosphate. Acetyl-CoA + alpha-D-Glucosamine 1-phosphate <=> CoA + N-Acetyl-alpha-D-glucosamine 1-phosphate (R05332, EC 2.3.1.157). Catalysed by bifunctional UDP-N-acetylglucosamine pyrophosphorylase / glucosamine-1-phosphate N-acetyltransferase: glmU (RVIR1_00430).
4. N-Acetyl-alpha-D-glucosamine 1-phosphate <=> UDP-N-acetyl-alpha-D-glucosamine. UTP + N-Acetyl-alpha-D-glucosamine 1-phosphate <=> Diphosphate + UDP-N-acetyl-alpha-D-glucosamine (R00416, EC 2.7.7.23). Catalysed by bifunctional UDP-N-acetylglucosamine pyrophosphorylase / glucosamine-1-phosphate N-acetyltransferase: glmU.
5. UDP-N-acetyl-alpha-D-glucosamine <=> UDP-N-acetyl-3-(1-carboxyvinyl)-D-glucosamine. Phosphoenolpyruvate + UDP-N-acetyl-alpha-D-glucosamine <=> UDP-N-acetyl-3-(1-carboxyvinyl)-D-glucosamine + Orthophosphate (R00660, EC 2.5.1.7). Catalysed by UDP-N-acetylglucosamine 1-carboxyvinyltransferase: murA (RVIR1_00550).
6. UDP-N-acetyl-3-(1-carboxyvinyl)-D-glucosamine <=> UDP-N-acetylmuramate. UDP-N-acetylmuramate + NAD+ <=> UDP-N-acetyl-3-(1-carboxyvinyl)-D-glucosamine + NADH + H+ (R03191, EC 1.3.1.98). Catalysed by UDP-N-acetylmuramate dehydrogenase: murB (RVIR1_12980). Alternatively: UDP-N-acetylmuramate + NADP+ <=> UDP-N-acetyl-3-(1-carboxyvinyl)-D-glucosamine + NADPH + H+ (R03192, EC 1.3.1.98). Catalysed by UDP-N-acetylmuramate dehydrogenase: murB.

Glycolysis, core module involving three-carbon compounds (module M00002, complete in this genome)
1. Glycerone phosphate <=> D-Glyceraldehyde 3-phosphate. D-Glyceraldehyde 3-phosphate <=> Glycerone phosphate (R01015, EC 5.3.1.1). Catalysed by triosephosphate isomerase (TIM): tpiA (RVIR1_11550).
2. D-Glyceraldehyde 3-phosphate <=> 3-Phospho-D-glyceroyl phosphate. D-Glyceraldehyde 3-phosphate + Orthophosphate + NAD+ <=> 3-Phospho-D-glyceroyl phosphate + NADH + H+ (R01061, EC 1.2.1.12). Catalysed by glyceraldehyde 3-phosphate dehydrogenase (phosphorylating): gap (RVIR1_13560).
3. 3-Phospho-D-glyceroyl phosphate <=> 3-Phospho-D-glycerate. ATP + 3-Phospho-D-glycerate <=> ADP + 3-Phospho-D-glyceroyl phosphate (R01512, EC 2.7.2.3). Catalysed by phosphoglycerate kinase: pgk (RVIR1_01750).
4. 3-Phospho-D-glycerate <=> 2-Phospho-D-glycerate. 2-Phospho-D-glycerate <=> 3-Phospho-D-glycerate (R01518, EC 5.4.2.12). Catalysed by 2,3-bisphosphoglycerate-independent phosphoglycerate mutase: gpmI (RVIR1_10190).
5. 2-Phospho-D-glycerate <=> Phosphoenolpyruvate. 2-Phospho-D-glycerate <=> Phosphoenolpyruvate + H2O (R00658, EC 4.2.1.11). Catalysed by enolase 1/2/3: eno (RVIR1_04290).
6. Phosphoenolpyruvate <=> Pyruvate. ATP + Pyruvate <=> ADP + Phosphoenolpyruvate (R00200, EC 2.7.1.40). Catalysed by pyruvate kinase: pyk (RVIR1_01760).

Pyrimidine deoxyribonucleotide biosynthesis, UDP => dTTP (module M00938, complete in this genome)
1. UDP <=> dUDP. Reaction R02018 (nrdA, nrdB), as in step 7 of module M00053.
2. dUDP <=> dUTP. Reaction R02331 (ndk), as in step 8 of module M00053.
3. dUTP <=> dUMP. dUTP + H2O <=> dUMP + Diphosphate (R02100, EC 3.6.1.23). Catalysed by dUTP diphosphatase: dut (RVIR1_05070).
4. dUMP <=> dTMP. dUMP + 5,10-Methylenetetrahydrofolate <=> Dihydrofolate + dTMP (R02101, EC 2.1.1.45). Catalysed by thymidylate synthase: thyA (RVIR1_11660).
5. dTMP <=> dTDP. ATP + dTMP <=> ADP + dTDP (R02094, EC 2.7.4.9). Catalysed by dTMP kinase: tmk (RVIR1_07570).
6. dTDP <=> dTTP. ATP + dTDP <=> ADP + dTTP (R02093, EC 2.7.4.6). Catalysed by nucleoside-diphosphate kinase: ndk.

Guanine ribonucleotide biosynthesis, IMP => GDP,GTP (module M00050, complete in this genome)
1. IMP <=> Xanthosine 5'-phosphate. IMP + NAD+ + H2O <=> Xanthosine 5'-phosphate + NADH + H+ (R01130, EC 1.1.1.205). Catalysed by IMP dehydrogenase: guaB (RVIR1_01990).
2. Xanthosine 5'-phosphate <=> GMP. ATP + Xanthosine 5'-phosphate + Ammonia <=> AMP + Diphosphate + GMP (R01230, EC 6.3.5.2). Catalysed by GMP synthase (glutamine-hydrolysing): guaA (RVIR1_01980). Alternatively: ATP + Xanthosine 5'-phosphate + L-Glutamine + H2O <=> AMP + Diphosphate + GMP + L-Glutamate (R01231, EC 6.3.5.2). Catalysed by GMP synthase (glutamine-hydrolysing): guaA.
3. GMP <=> GDP. ATP + GMP <=> ADP + GDP (R00332, EC 2.7.4.8). Catalysed by guanylate kinase: gmk (RVIR1_13020).
4. GDP <=> GTP. ATP + GDP <=> ADP + GTP (R00330, EC 2.7.4.6). Catalysed by nucleoside-diphosphate kinase: ndk.

Pyrimidine ribonucleotide biosynthesis, UMP => UDP/UTP,CDP/CTP (module M00052, complete in this genome)
1. UMP <=> UDP. ATP + UMP <=> ADP + UDP (R00158, EC 2.7.4.22). Catalysed by uridylate kinase: pyrH (RVIR1_08660).
2. UDP <=> UTP. ATP + UDP <=> ADP + UTP (R00156, EC 2.7.4.6). Catalysed by nucleoside-diphosphate kinase: ndk.
3. UTP <=> CTP. ATP + UTP + Ammonia <=> ADP + Orthophosphate + CTP (R00571, EC 6.3.4.2). Catalysed by CTP synthase: pyrG (RVIR1_05340). Alternatively: ATP + UTP + L-Glutamine + H2O <=> ADP + Orthophosphate + CTP + L-Glutamate (R00573, EC 6.3.4.2). Catalysed by CTP synthase: pyrG.
4. CTP <=> CDP. ATP + CDP <=> ADP + CTP (R00570, EC 2.7.4.6). Catalysed by nucleoside-diphosphate kinase: ndk.

ADP-LDmanHep biosynthesis, sedoheptulose-7P => ADP-LDmanHep (module M00064, complete in this genome)
1. Sedoheptulose 7-phosphate <=> D-glycero-beta-D-manno-Heptose 7-phosphate (R05645, EC 5.3.1.28). Catalysed by D-sedoheptulose 7-phosphate isomerase: gmhA (RVIR1_12650).
2. D-glycero-beta-D-manno-Heptose 7-phosphate <=> D-glycero-beta-D-manno-Heptose 1,7-bisphosphate. ATP + D-glycero-beta-D-manno-Heptose 7-phosphate <=> ADP + D-glycero-beta-D-manno-Heptose 1,7-bisphosphate (R05646, EC 2.7.1.167). Catalysed by D-beta-D-heptose 7-phosphate kinase / D-beta-D-heptose 1-phosphate adenosyltransferase: hldE (RVIR1_00290).
3. D-glycero-beta-D-manno-Heptose 1,7-bisphosphate <=> D-glycero-beta-D-manno-Heptose 1-phosphate. D-glycero-beta-D-manno-Heptose 1,7-bisphosphate + H2O <=> D-glycero-beta-D-manno-Heptose 1-phosphate + Orthophosphate (R05647, EC 3.1.3.82). Catalysed by D-glycero-D-manno-heptose 1,7-bisphosphate phosphatase: gmhB (RVIR1_04620).
4. D-glycero-beta-D-manno-Heptose 1-phosphate <=> ADP-D-glycero-beta-D-manno-heptose. ATP + D-glycero-beta-D-manno-Heptose 1-phosphate <=> Diphosphate + ADP-D-glycero-beta-D-manno-heptose (R05644, EC 2.7.7.70). Catalysed by D-beta-D-heptose 7-phosphate kinase / D-beta-D-heptose 1-phosphate adenosyltransferase: hldE.
5. ADP-D-glycero-beta-D-manno-heptose <=> ADP-L-glycero-beta-D-manno-heptose (R05176, EC 5.1.3.20). Catalysed by ADP-L-glycero-D-manno-heptose 6-epimerase: hldD (RVIR1_00300).

Coenzyme A biosynthesis, pantothenate => CoA (module M00120, complete in this genome)
1. Pantothenate <=> D-4'-Phosphopantothenate. ATP + Pantothenate <=> ADP + D-4'-Phosphopantothenate (R03018, EC 2.7.1.33). Catalysed by type III pantothenate kinase: coaX (RVIR1_02130).
2. D-4'-Phosphopantothenate <=> (R)-4'-Phosphopantothenoyl-L-cysteine. CTP + D-4'-Phosphopantothenate + L-Cysteine <=> CMP + Diphosphate + (R)-4'-Phosphopantothenoyl-L-cysteine (R04231, EC 6.3.2.5). Catalysed by phosphopantothenoylcysteine decarboxylase / phosphopantothenate---cysteine ligase: coaBC (RVIR1_13950).
3. (R)-4'-Phosphopantothenoyl-L-cysteine <=> Pantetheine 4'-phosphate. (R)-4'-Phosphopantothenoyl-L-cysteine <=> Pantetheine 4'-phosphate + CO2 (R03269, EC 4.1.1.36). Catalysed by phosphopantothenoylcysteine decarboxylase / phosphopantothenate---cysteine ligase: coaBC.
4. Pantetheine 4'-phosphate <=> Dephospho-CoA. ATP + Pantetheine 4'-phosphate <=> Diphosphate + Dephospho-CoA (R03035, EC 2.7.7.3). Catalysed by pantetheine-phosphate adenylyltransferase: coaD (RVIR1_07450).
5. Dephospho-CoA <=> CoA. ATP + Dephospho-CoA <=> ADP + CoA (R00130, EC 2.7.1.24). Catalysed by dephospho-CoA kinase: coaE (RVIR1_00820).

Biotin biosynthesis, pimeloyl-ACP/CoA => biotin (module M00123, complete in this genome)
1. Pimeloyl-[acyl-carrier protein] <=> 8-Amino-7-oxononanoate. Pimeloyl-[acyl-carrier protein] + L-Alanine <=> 8-Amino-7-oxononanoate + Acyl-carrier protein + CO2 (R10124, EC 2.3.1.47). Catalysed by 8-amino-7-oxononanoate synthase: bioF (RVIR1_14590).
2. New starting compound: Pimeloyl-CoA <=> 8-Amino-7-oxononanoate. Pimeloyl-CoA + L-Alanine <=> 8-Amino-7-oxononanoate + CoA + CO2 (R03210, EC 2.3.1.47). Catalysed by 8-amino-7-oxononanoate synthase: bioF.
3. 8-Amino-7-oxononanoate <=> 7,8-Diaminononanoate. S-Adenosyl-L-methionine + 8-Amino-7-oxononanoate <=> S-Adenosyl-4-methylthio-2-oxobutanoate + 7,8-Diaminononanoate (R03231, EC 2.6.1.62). Catalysed by adenosylmethionine---8-amino-7-oxononanoate aminotransferase: bioA (RVIR1_14640).
4. 7,8-Diaminononanoate <=> Dethiobiotin. ATP + 7,8-Diaminononanoate + CO2 <=> ADP + Orthophosphate + Dethiobiotin (R03182, EC 6.3.3.3). Catalysed by dethiobiotin synthetase: bioD (RVIR1_14570).
5. Dethiobiotin <=> Biotin. Dethiobiotin + Sulfur donor + 2 S-Adenosyl-L-methionine + 2 e- + 2 H+ <=> Biotin + 2 L-Methionine + 2 5'-Deoxyadenosine (R01078, EC 2.8.1.6). Catalysed by biotin synthase: bioB (RVIR1_14600).

Adenine ribonucleotide biosynthesis, IMP => ADP,ATP (module M00049, complete in this genome)
1. IMP <=> N6-(1,2-Dicarboxyethyl)-AMP. GTP + IMP + L-Aspartate <=> GDP + Orthophosphate + N6-(1,2-Dicarboxyethyl)-AMP (R01135, EC 6.3.4.4). Catalysed by adenylosuccinate synthase: purA (RVIR1_05470).
2. N6-(1,2-Dicarboxyethyl)-AMP <=> AMP. N6-(1,2-Dicarboxyethyl)-AMP <=> Fumarate + AMP (R01083, EC 4.3.2.2). Catalysed by adenylosuccinate lyase: purB (RVIR1_14260).
3. AMP <=> ADP. ATP + AMP <=> 2 ADP (R00127, EC 2.7.4.3). Catalysed by adenylate kinase: adk (RVIR1_12330).
4. ADP <=> ATP. ATP + NDP <=> ADP + Nucleoside triphosphate (R00331, EC 2.7.4.6). Catalysed by nucleoside-diphosphate kinase: ndk.

Fatty acid biosynthesis, initiation (module M00082, complete in this genome)
1. Acetyl-CoA <=> Malonyl-CoA. ATP + Acetyl-CoA + HCO3- <=> ADP + Orthophosphate + Malonyl-CoA (R00742, EC 6.4.1.2). Catalysed by acetyl-CoA carboxylase, biotin carboxylase subunit: accC (RVIR1_09500); acetyl-CoA carboxylase carboxyl transferase subunit alpha: accA (RVIR1_13470); acetyl-CoA carboxylase carboxyl transferase subunit beta: accD (RVIR1_07820); acetyl-CoA carboxylase biotin carboxyl carrier protein: accB (RVIR1_09510).
2. Malonyl-CoA <=> Malonyl-[acyl-carrier protein]. Malonyl-CoA + Acyl-carrier protein <=> CoA + Malonyl-[acyl-carrier protein] (R01626, EC 2.3.1.39). Catalysed by [acyl-carrier-protein] S-malonyltransferase: fabD (RVIR1_07520).
3. From the substrate of step 1: Acetyl-CoA <=> Acetyl-[acyl-carrier protein]. Reaction R01624. No gene is listed for this step.
4. Acetyl-[acyl-carrier protein] + Malonyl-[acyl-carrier protein] <=> Acetoacetyl-[acp]. Reaction R04355 (fabF), as in step 1 of module M00083.
- Alternative to steps 3-4: Acetyl-CoA + Malonyl-[acyl-carrier protein] <=> Acetoacetyl-[acp]. Acetyl-CoA + Malonyl-[acyl-carrier protein] <=> Acetoacetyl-[acp] + CoA + CO2 (R10707, EC 2.3.1.180). Catalysed by 3-oxoacyl-[acyl-carrier-protein] synthase III: fabH (RVIR1_07490).

Lipoic acid biosynthesis, plants and bacteria, octanoyl-ACP => dihydrolipoyl-E2/H (module M00881, complete in this genome)
1. Octanoyl-[acp] <=> [Lipoyl-carrier protein E2]-N6-octanoyl-L-lysine. Octanoyl-[acp] + Lipoyl-carrier protein E2 <=> [Lipoyl-carrier protein E2]-N6-octanoyl-L-lysine + Acyl-carrier protein (R12427, EC 2.3.1.181). Catalysed by lipoyl(octanoyl) transferase: lipB (RVIR1_14740).
2. [Lipoyl-carrier protein E2]-N6-octanoyl-L-lysine <=> Enzyme N6-(dihydrolipoyl)lysine. [Lipoyl-carrier protein E2]-N6-octanoyl-L-lysine + [Fe-S] cluster scaffold protein carrying a [4Fe-4S]2+ cluster + 2 S-Adenosyl-L-methionine + 2 Reduced [2Fe-2S] ferredoxin + 8 H+ <=> Enzyme N6-(dihydrolipoyl)lysine + [Fe-S] cluster scaffold protein + 2 Hydrogen sulfide + 4 Fe2+ + 2 L-Methionine + 2 5'-Deoxyadenosine + 2 Oxidized [2Fe-2S] ferredoxin (R12423, EC 2.8.1.8). Catalysed by lipoyl synthase: lipA (RVIR1_14750).
3. From the substrate of step 1: Octanoyl-[acp] <=> [Glycine cleavage system H]-N6-octanoyl-L-lysine. Octanoyl-[acp] + Glycine cleavage system H <=> [Glycine cleavage system H]-N6-octanoyl-L-lysine + Acyl-carrier protein (R12428, EC 2.3.1.181). Catalysed by lipoyl(octanoyl) transferase: lipB.
4. [Glycine cleavage system H]-N6-octanoyl-L-lysine <=> Dihydrolipoylprotein. [Glycine cleavage system H]-N6-octanoyl-L-lysine + [Fe-S] cluster scaffold protein carrying a [4Fe-4S]2+ cluster + 2 S-Adenosyl-L-methionine + 2 Reduced [2Fe-2S] ferredoxin + 8 H+ <=> Dihydrolipoylprotein + [Fe-S] cluster scaffold protein + 2 Hydrogen sulfide + 4 Fe2+ + 2 L-Methionine + 2 5'-Deoxyadenosine + 2 Oxidized [2Fe-2S] ferredoxin (R12424, EC 2.8.1.8). Catalysed by lipoyl synthase: lipA.

Thiamine salvage pathway, HMP/HET => TMP (module M00899, complete in this genome)
1. 5-(2-Hydroxyethyl)-4-methylthiazole <=> 4-Methyl-5-(2-phosphooxyethyl)thiazole. ATP + 5-(2-Hydroxyethyl)-4-methylthiazole <=> ADP + 4-Methyl-5-(2-phosphooxyethyl)thiazole (R04448, EC 2.7.1.50). Catalysed by hydroxyethylthiazole kinase: thiM (RVIR1_06680).
2. New starting compound: 4-Amino-5-hydroxymethyl-2-methylpyrimidine <=> 4-Amino-2-methyl-5-(phosphooxymethyl)pyrimidine. ATP + 4-Amino-5-hydroxymethyl-2-methylpyrimidine <=> ADP + 4-Amino-2-methyl-5-(phosphooxymethyl)pyrimidine (R03471, EC 2.7.1.49). Catalysed by hydroxymethylpyrimidine/phosphomethylpyrimidine kinase: thiD (RVIR1_06660).
3. 4-Amino-2-methyl-5-(phosphooxymethyl)pyrimidine <=> 4-Amino-5-hydroxymethyl-2-methylpyrimidine diphosphate. ATP + 4-Amino-2-methyl-5-(phosphooxymethyl)pyrimidine <=> ADP + 4-Amino-5-hydroxymethyl-2-methylpyrimidine diphosphate (R04509, EC 2.7.4.7). Catalysed by hydroxymethylpyrimidine/phosphomethylpyrimidine kinase: thiD.
4. 4-Amino-5-hydroxymethyl-2-methylpyrimidine diphosphate + 4-Methyl-5-(2-phosphooxyethyl)thiazole <=> Thiamin monophosphate. 4-Amino-5-hydroxymethyl-2-methylpyrimidine diphosphate + 4-Methyl-5-(2-phosphooxyethyl)thiazole <=> Diphosphate + Thiamin monophosphate (R03223, EC 2.5.1.3). Catalysed by thiamine-phosphate pyrophosphorylase: thiE (RVIR1_06670).

UDP-MurNAc biosynthesis, anhMurNAc => UDP-MurNAc (module M00996, complete in this genome)
1. 1,6-Anhydro-N-acetyl-beta-muramate <=> N-Acetylmuramic acid 6-phosphate. ATP + 1,6-Anhydro-N-acetyl-beta-muramate + H2O <=> ADP + N-Acetylmuramic acid 6-phosphate (R12755, EC 2.7.1.170). Catalysed by anhydro-N-acetylmuramic acid kinase: anmK (RVIR1_05610).
2. N-Acetylmuramic acid 6-phosphate <=> N-Acetylmuramate. N-Acetylmuramic acid 6-phosphate + H2O <=> N-Acetylmuramate + Orthophosphate (R11785, EC 3.1.3.105). Catalysed by N-acetyl-D-muramate 6-phosphate phosphatase: gph (RVIR1_11830).
3. N-Acetylmuramate <=> N-Acetylmuramic acid alpha-1-phosphate. N-Acetylmuramate + ATP <=> N-Acetylmuramic acid alpha-1-phosphate + ADP (R11024, EC 2.7.1.221). Catalysed by N-acetylmuramate 1-kinase: RVIR1_01260.
4. N-Acetylmuramic acid alpha-1-phosphate <=> UDP-N-acetylmuramate. N-Acetylmuramic acid alpha-1-phosphate + UTP <=> UDP-N-acetylmuramate + Diphosphate (R11025, EC 2.7.7.99). Catalysed by N-acetyl-alpha-D-muramate 1-phosphate uridylyltransferase: RVIR1_01250.

Phosphatidylcholine (PC) biosynthesis, PE => PC (module M00091, complete in this genome)
1. Phosphatidylethanolamine <=> Phosphatidyl-N-methylethanolamine. S-Adenosyl-L-methionine + Phosphatidylethanolamine <=> S-Adenosyl-L-homocysteine + Phosphatidyl-N-methylethanolamine (R02056, EC 2.1.1.17). Catalysed by phosphatidylethanolamine/phosphatidyl-N-methylethanolamine N-methyltransferase: RVIR1_02110.
2. Phosphatidyl-N-methylethanolamine <=> Phosphatidyl-N-dimethylethanolamine. S-Adenosyl-L-methionine + Phosphatidyl-N-methylethanolamine <=> S-Adenosyl-L-homocysteine + Phosphatidyl-N-dimethylethanolamine (R03424, EC 2.1.1.71). Catalysed by phosphatidylethanolamine/phosphatidyl-N-methylethanolamine N-methyltransferase: RVIR1_02110.
3. Phosphatidyl-N-dimethylethanolamine <=> Phosphatidylcholine. S-Adenosyl-L-methionine + Phosphatidyl-N-dimethylethanolamine <=> S-Adenosyl-L-homocysteine + Phosphatidylcholine (R01320, EC 2.1.1.71). Catalysed by phosphatidylethanolamine/phosphatidyl-N-methylethanolamine N-methyltransferase: RVIR1_02110.

Phosphatidylethanolamine (PE) biosynthesis, PA => PS => PE (module M00093, complete in this genome)
1. Phosphatidate <=> CDP-diacylglycerol. CTP + Phosphatidate <=> Diphosphate + CDP-diacylglycerol (R01799, EC 2.7.7.41). Catalysed by phosphatidate cytidylyltransferase: cdsA (RVIR1_08630).
2. CDP-diacylglycerol <=> Phosphatidylserine. CDP-diacylglycerol + L-Serine <=> CMP + Phosphatidylserine (R01800, EC 2.7.8.8). Catalysed by CDP-diacylglycerol---serine O-phosphatidyltransferase: pssA (RVIR1_01190).
3. Phosphatidylserine <=> Phosphatidylethanolamine. Phosphatidylserine <=> Phosphatidylethanolamine + CO2 (R02055, EC 4.1.1.65). Catalysed by phosphatidylserine decarboxylase: psd (RVIR1_01110).

GDP-Man biosynthesis, Fru-6P => GDP-Man (module M01000, complete in this genome)
1. D-Fructose 6-phosphate <=> D-Mannose 6-phosphate. D-Mannose 6-phosphate <=> D-Fructose 6-phosphate (R00772, EC 5.3.1.8). Catalysed by mannose-1-phosphate guanylyltransferase / mannose-6-phosphate isomerase: wbpW (RVIR1_05440).
2. D-Mannose 6-phosphate <=> D-Mannose 1-phosphate (R01818, EC 5.4.2.8). Catalysed by phosphomannomutase / phosphoglucomutase: algC (RVIR1_03820).
